Phenylalanine metabolism in Lactobacillus paracasei subsp. paracasei ATCC 25302
Subsystem of AGORA 1.03 Lactobacillus paracasei subsp. paracasei ATCC 25302, a genome-scale metabolic model of Lactobacillus paracasei subsp. paracasei ATCC 25302. It holds 3 reactions and 6 genes.

reaction | equation | compartment | EC | gene rule | PMID
L-arogenate:2-oxoglutarate aminotransferase | L-Arogenate + Oxaloacetate ⇌ L-aspartate(1-) + Prephenate | cytosol | - | 525337.3.peg.1281 or 525337.3.peg.2758 or 525337.3.peg.33 or 525337.3.peg.43 | -
Phenylalanine Transaminase | 2-Oxoglutarate + L-phenylalanine ⇌ L-glutamate(1-) + keto-phenylpyruvate | cytosol | 2.6.1.1, 2.6.1.5, 2.6.1.57 | 525337.3.peg.33 or 525337.3.peg.43 | -
shikimate dehydrogenase | 3-Dehydroshikimate + H+ + NADPH ⇌ NADP+ + Shikimate | cytosol | 1.1.1.25, 1.1.1.282 | 525337.3.peg.1077 and 525337.3.peg.1079 | -